A KEGG organism pathway
Organism: Marinithermus hydrothermalis (Prokaryotes > Bacteria > Deinococcota > Marinithermus)
Genes are placed on KEGG's reference pathway by orthology. The organism may not use every step.

## Reaction sequence 1
Step 1: Chorismate => 3-[(1-Carboxyvinyl)oxy]benzoate. Chorismate <=> 3-[(1-Carboxyvinyl)oxy]benzoate + H2O (R10666, EC 4.2.1.151). Catalysed by chorismate dehydratase: Marky_1484.
Step 2: 3-[(1-Carboxyvinyl)oxy]benzoate => 6-Amino-6-deoxyfutalosine. S-Adenosyl-L-methionine + 3-[(1-Carboxyvinyl)oxy]benzoate + H2O <=> 6-Amino-6-deoxyfutalosine + L-Methionine + HCO3- (R10667, EC 2.5.1.120). Catalysed by aminodeoxyfutalosine synthase: Marky_1483.
Step 3: 6-Amino-6-deoxyfutalosine => Futalosine. 6-Amino-6-deoxyfutalosine + H2O <=> Futalosine + Ammonia (R10695, EC 3.5.4.40). Catalysed by aminodeoxyfutalosine deaminase: Marky_1173.
Step 4: Futalosine => Dehypoxanthine futalosine. Futalosine + H2O <=> Dehypoxanthine futalosine + Hypoxanthine (R08587, EC 3.2.2.26). Catalysed by futalosine hydrolase: Marky_0101.
Step 5: Dehypoxanthine futalosine => Cyclic dehypoxanthine futalosine. Dehypoxanthine futalosine + S-Adenosyl-L-methionine <=> Cyclic dehypoxanthine futalosine + 5'-Deoxyadenosine + L-Methionine (R08588, EC 1.21.98.1). Catalysed by cyclic dehypoxanthinyl futalosine synthase: Marky_1174.
Step 6: Cyclic dehypoxanthine futalosine => 1,4-Dihydroxy-6-naphthoate. Cyclic dehypoxanthine futalosine <=> 1,4-Dihydroxy-6-naphthoate + Glycerone (R08589, EC 4.1.99.29). Catalysed by 5,8-dihydroxy-2-naphthoate synthase: Marky_0102.

## Reaction sequence 2
Step 1: UMP <=> UDP. ATP + UMP <=> ADP + UDP (R00158, EC 2.7.4.22). Catalysed by uridylate kinase: Marky_1197.
Step 2: UDP <=> UTP. ATP + UDP <=> ADP + UTP (R00156, EC 2.7.4.6). Catalysed by nucleoside-diphosphate kinase: Marky_2235.
Step 3: UTP => CTP. ATP + UTP + Ammonia <=> ADP + Orthophosphate + CTP (R00571, EC 6.3.4.2). Catalysed by CTP synthase: Marky_1426. Alternatively: ATP + UTP + L-Glutamine + H2O <=> ADP + Orthophosphate + CTP + L-Glutamate (R00573, EC 6.3.4.2). Catalysed by CTP synthase: Marky_1426.
Step 4: CTP <=> CDP. ATP + CDP <=> ADP + CTP (R00570, EC 2.7.4.6). Catalysed by nucleoside-diphosphate kinase: Marky_2235.

## Reaction sequence 3
Step 1: L-Aspartate => Iminoaspartate. L-Aspartate + Oxygen <=> Iminoaspartate + Hydrogen peroxide (R00481, EC 1.4.3.16). Catalysed by L-aspartate oxidase: Marky_2092.
Step 2: Iminoaspartate => Quinolinate. Quinolinate + 2 H2O + Orthophosphate <=> Iminoaspartate + Glycerone phosphate (R04292, EC 2.5.1.72). Catalysed by quinolinate synthase: Marky_2091.
Step 3: Quinolinate => Nicotinate D-ribonucleotide. Nicotinate D-ribonucleotide + Diphosphate + CO2 <=> Quinolinate + 5-Phospho-alpha-D-ribose 1-diphosphate (R03348, EC 2.4.2.19). Catalysed by nicotinate-nucleotide pyrophosphorylase (carboxylating): Marky_2090.
Step 4: Nicotinate D-ribonucleotide => Deamino-NAD+. ATP + Nicotinate D-ribonucleotide <=> Diphosphate + Deamino-NAD+ (R03005, EC 2.7.7.18). Catalysed by nicotinate-nucleotide adenylyltransferase: Marky_0266.
Step 5: Deamino-NAD+ => NAD+. ATP + Deamino-NAD+ + Ammonia <=> AMP + Diphosphate + NAD+ (R00189, EC 6.3.1.5). Catalysed by NAD+ synthase: Marky_0213.

## Reaction sequence 4
Step 1: L-Valine <=> 3-Methyl-2-oxobutanoic acid. L-Valine + 2-Oxoglutarate <=> 3-Methyl-2-oxobutanoic acid + L-Glutamate (R01214, EC 2.6.1.42). Catalysed by branched-chain amino acid aminotransferase: Marky_2055.
Step 2: 3-Methyl-2-oxobutanoic acid => 2-Dehydropantoate. 5,10-Methylenetetrahydrofolate + 3-Methyl-2-oxobutanoic acid + H2O <=> Tetrahydrofolate + 2-Dehydropantoate (R01226, EC 2.1.2.11). Catalysed by 3-methyl-2-oxobutanoate hydroxymethyltransferase: Marky_0497.
Step 3: 2-Dehydropantoate => (R)-Pantoate. (R)-Pantoate + NADP+ <=> 2-Dehydropantoate + NADPH + H+ (R02472, EC 1.1.1.169). Catalysed by 2-dehydropantoate 2-reductase: Marky_0498.
Step 4: New starting compound: L-Aspartate => beta-Alanine. L-Aspartate <=> beta-Alanine + CO2 (R00489, EC 4.1.1.11). Catalysed by aspartate 1-decarboxylase: Marky_1339.
Step 5: (R)-Pantoate + beta-Alanine => Pantothenate. ATP + (R)-Pantoate + beta-Alanine <=> AMP + Diphosphate + Pantothenate (R02473, EC 6.3.2.1). Catalysed by pantoate--beta-alanine ligase: Marky_0235.

## Reaction sequence 5
Step 1: Pantothenate => D-4'-Phosphopantothenate. ATP + Pantothenate <=> ADP + D-4'-Phosphopantothenate (R03018, EC 2.7.1.33). Catalysed by type III pantothenate kinase: Marky_1890.
Step 2: D-4'-Phosphopantothenate => (R)-4'-Phosphopantothenoyl-L-cysteine. CTP + D-4'-Phosphopantothenate + L-Cysteine <=> CMP + Diphosphate + (R)-4'-Phosphopantothenoyl-L-cysteine (R04231, EC 6.3.2.5). Catalysed by phosphopantothenoylcysteine decarboxylase / phosphopantothenate---cysteine ligase: Marky_1622.
Step 3: (R)-4'-Phosphopantothenoyl-L-cysteine => Pantetheine 4'-phosphate. (R)-4'-Phosphopantothenoyl-L-cysteine <=> Pantetheine 4'-phosphate + CO2 (R03269, EC 4.1.1.36). Catalysed by phosphopantothenoylcysteine decarboxylase / phosphopantothenate---cysteine ligase: Marky_1622.
Step 4: Pantetheine 4'-phosphate => Dephospho-CoA. ATP + Pantetheine 4'-phosphate <=> Diphosphate + Dephospho-CoA (R03035, EC 2.7.7.3). Catalysed by pantetheine-phosphate adenylyltransferase: Marky_1342.
Step 5: Dephospho-CoA => CoA. ATP + Dephospho-CoA <=> ADP + CoA (R00130, EC 2.7.1.24). Catalysed by dephospho-CoA kinase: Marky_1186.

## Reaction sequence 6
Step 1: Pimeloyl-[acyl-carrier protein] => 8-Amino-7-oxononanoate. Pimeloyl-[acyl-carrier protein] + L-Alanine <=> 8-Amino-7-oxononanoate + Acyl-carrier protein + CO2 (R10124, EC 2.3.1.47). Catalysed by 8-amino-7-oxononanoate synthase: Marky_1881.
Step 2: New starting compound: Pimeloyl-CoA => 8-Amino-7-oxononanoate. Pimeloyl-CoA + L-Alanine <=> 8-Amino-7-oxononanoate + CoA + CO2 (R03210, EC 2.3.1.47). Catalysed by 8-amino-7-oxononanoate synthase: Marky_1881.
Step 3: 8-Amino-7-oxononanoate => 7,8-Diaminononanoate. S-Adenosyl-L-methionine + 8-Amino-7-oxononanoate <=> S-Adenosyl-4-methylthio-2-oxobutanoate + 7,8-Diaminononanoate (R03231, EC 2.6.1.62). Catalysed by adenosylmethionine---8-amino-7-oxononanoate aminotransferase: Marky_1879.
Step 4: 7,8-Diaminononanoate => Dethiobiotin. ATP + 7,8-Diaminononanoate + CO2 <=> ADP + Orthophosphate + Dethiobiotin (R03182, EC 6.3.3.3). Catalysed by dethiobiotin synthetase: Marky_1878.
Step 5: Dethiobiotin => Biotin. Dethiobiotin + Sulfur donor + 2 S-Adenosyl-L-methionine + 2 e- + 2 H+ <=> Biotin + 2 L-Methionine + 2 5'-Deoxyadenosine (R01078, EC 2.8.1.6). Catalysed by biotin synthase: Marky_1882.

## Reaction sequence 7
Step 1: GTP => (8S)-3',8-Cyclo-7,8-dihydroguanosine 5'-triphosphate. GTP + S-Adenosyl-L-methionine + Reduced acceptor <=> (8S)-3',8-Cyclo-7,8-dihydroguanosine 5'-triphosphate + 5'-Deoxyadenosine + L-Methionine + Acceptor (R09394, EC 4.1.99.22). Catalysed by GTP 3',8-cyclase: Marky_0066.
Step 2: (8S)-3',8-Cyclo-7,8-dihydroguanosine 5'-triphosphate => Precursor Z. (8S)-3',8-Cyclo-7,8-dihydroguanosine 5'-triphosphate + H2O <=> Precursor Z + Diphosphate (R11372, EC 4.6.1.17). Catalysed by cyclic pyranopterin monophosphate synthase: Marky_2161.
Step 3: Precursor Z => Molybdopterin. Precursor Z + 2 Thiocarboxy-[sulfur-carrier protein] <=> Molybdopterin + 2 Sulfur-carrier protein (R09395, EC 2.8.1.12). Catalysed by MoaE-MoaD fusion protein: Marky_0307.
Step 4: Molybdopterin => Adenylated molybdopterin. ATP + Molybdopterin <=> Diphosphate + Adenylated molybdopterin (R09726, EC 2.7.7.75). Catalysed by molybdopterin adenylyltransferase: Marky_0063.
Step 5: Adenylated molybdopterin => Molybdoenzyme molybdenum cofactor. Adenylated molybdopterin + Molybdate <=> Molybdoenzyme molybdenum cofactor + AMP + H2O (R09735, EC 2.10.1.1). Catalysed by molybdopterin molybdotransferase: Marky_0128.

## Reaction sequence 8
Step 1: IMP => N6-(1,2-Dicarboxyethyl)-AMP. GTP + IMP + L-Aspartate <=> GDP + Orthophosphate + N6-(1,2-Dicarboxyethyl)-AMP (R01135, EC 6.3.4.4). Catalysed by adenylosuccinate synthase: Marky_2111.
Step 2: N6-(1,2-Dicarboxyethyl)-AMP => AMP. N6-(1,2-Dicarboxyethyl)-AMP <=> Fumarate + AMP (R01083, EC 4.3.2.2). Catalysed by adenylosuccinate lyase: Marky_0567.
Step 3: AMP => ADP. ATP + AMP <=> 2 ADP (R00127, EC 2.7.4.3). Catalysed by adenylate kinase: Marky_1705.
Step 4: ADP => ATP. ATP + NDP <=> ADP + Nucleoside triphosphate (R00331, EC 2.7.4.6). Catalysed by nucleoside-diphosphate kinase: Marky_2235.

## Reaction sequence 9
Step 1: Octanoyl-[acp] => [Lipoyl-carrier protein E2]-N6-octanoyl-L-lysine. Octanoyl-[acp] + Lipoyl-carrier protein E2 <=> [Lipoyl-carrier protein E2]-N6-octanoyl-L-lysine + Acyl-carrier protein (R12427, EC 2.3.1.181). Catalysed by lipoyl(octanoyl) transferase: Marky_0695.
Step 2: [Lipoyl-carrier protein E2]-N6-octanoyl-L-lysine => Enzyme N6-(dihydrolipoyl)lysine. [Lipoyl-carrier protein E2]-N6-octanoyl-L-lysine + [Fe-S] cluster scaffold protein carrying a [4Fe-4S]2+ cluster + 2 S-Adenosyl-L-methionine + 2 Reduced [2Fe-2S] ferredoxin + 8 H+ <=> Enzyme N6-(dihydrolipoyl)lysine + [Fe-S] cluster scaffold protein + 2 Hydrogen sulfide + 4 Fe2+ + 2 L-Methionine + 2 5'-Deoxyadenosine + 2 Oxidized [2Fe-2S] ferredoxin (R12423, EC 2.8.1.8). Catalysed by lipoyl synthase: Marky_0694.
Step 3: From the substrate of step 1: Octanoyl-[acp] => [Glycine cleavage system H]-N6-octanoyl-L-lysine. Octanoyl-[acp] + Glycine cleavage system H <=> [Glycine cleavage system H]-N6-octanoyl-L-lysine + Acyl-carrier protein (R12428, EC 2.3.1.181). Catalysed by lipoyl(octanoyl) transferase: Marky_0695.
Step 4: [Glycine cleavage system H]-N6-octanoyl-L-lysine => Dihydrolipoylprotein. [Glycine cleavage system H]-N6-octanoyl-L-lysine + [Fe-S] cluster scaffold protein carrying a [4Fe-4S]2+ cluster + 2 S-Adenosyl-L-methionine + 2 Reduced [2Fe-2S] ferredoxin + 8 H+ <=> Dihydrolipoylprotein + [Fe-S] cluster scaffold protein + 2 Hydrogen sulfide + 4 Fe2+ + 2 L-Methionine + 2 5'-Deoxyadenosine + 2 Oxidized [2Fe-2S] ferredoxin (R12424, EC 2.8.1.8). Catalysed by lipoyl synthase: Marky_0694.

## Reaction sequence 10 (genes listed for only part of it)
Step 1: L-Glutamate => L-Glutamyl-tRNA(Glu). tRNA(Glu) + L-Glutamate + ATP <=> L-Glutamyl-tRNA(Glu) + Diphosphate + AMP (R05578, EC 6.1.1.17). Catalysed by glutamyl-tRNA synthetase: Marky_0769.
Step 2: L-Glutamyl-tRNA(Glu) => (S)-4-Amino-5-oxopentanoate. L-Glutamyl-tRNA(Glu) + NADPH + H+ <=> (S)-4-Amino-5-oxopentanoate + tRNA(Glu) + NADP+ (R04109, EC 1.2.1.70). Catalysed by glutamyl-tRNA reductase: Marky_1684.
Step 3: (S)-4-Amino-5-oxopentanoate => 5-Aminolevulinate. 5-Aminolevulinate <=> (S)-4-Amino-5-oxopentanoate (R02272, EC 5.4.3.8). Catalysed by glutamate-1-semialdehyde 2,1-aminomutase: Marky_1347.
Step 4: 5-Aminolevulinate => Porphobilinogen. 2 5-Aminolevulinate <=> Porphobilinogen + 2 H2O (R00036, EC 4.2.1.24). Catalysed by porphobilinogen synthase: Marky_0834.
Step 5: Porphobilinogen => Hydroxymethylbilane. 4 Porphobilinogen + H2O <=> Hydroxymethylbilane + 4 Ammonia (R00084, EC 2.5.1.61). Catalysed by hydroxymethylbilane synthase: Marky_0286.
Step 6: Hydroxymethylbilane => Uroporphyrinogen III. Hydroxymethylbilane <=> Uroporphyrinogen III + H2O (R03165, EC 4.2.1.75). Catalysed by uroporphyrinogen-III synthase: Marky_1685, Marky_1870.
Step 7: Uroporphyrinogen III => Coproporphyrinogen III. Uroporphyrinogen III <=> Coproporphyrinogen III + 4 CO2 (R03197, EC 4.1.1.37). Catalysed by uroporphyrinogen decarboxylase: Marky_1143.
Step 8: Coproporphyrinogen III => Protoporphyrinogen IX. Reaction R03220 or R06895. No gene is listed for this step.
Step 9: Protoporphyrinogen IX => Protoporphyrin. Protoporphyrinogen IX + 3 Oxygen <=> Protoporphyrin + 3 Hydrogen peroxide (R03222, EC 1.3.3.4). Catalysed by protoporphyrinogen/coproporphyrinogen III oxidase: Marky_1141.
Step 10: Protoporphyrin => Heme. Protoporphyrin + Fe2+ <=> Heme + 2 H+ (R00310, EC 4.98.1.1). Catalysed by protoporphyrin/coproporphyrin ferrochelatase: Marky_1142.

## Reaction sequence 11 (genes listed for only part of it)
Step 1: GTP => 2,5-Diamino-6-(5-phospho-D-ribosylamino)pyrimidin-4(3H)-one. GTP + 4 H2O <=> Formate + 2,5-Diamino-6-(5-phospho-D-ribosylamino)pyrimidin-4(3H)-one + 2 Orthophosphate (R00425, EC 3.5.4.25). Catalysed by 3,4-dihydroxy 2-butanone 4-phosphate synthase / GTP cyclohydrolase II: Marky_1639.
Step 2: 2,5-Diamino-6-(5-phospho-D-ribosylamino)pyrimidin-4(3H)-one => 5-Amino-6-(5'-phosphoribosylamino)uracil. 2,5-Diamino-6-(5-phospho-D-ribosylamino)pyrimidin-4(3H)-one + H2O <=> 5-Amino-6-(5'-phosphoribosylamino)uracil + Ammonia (R03459, EC 3.5.4.26). Catalysed by diaminohydroxyphosphoribosylaminopyrimidine deaminase / 5-amino-6-(5-phosphoribosylamino)uracil reductase: Marky_1641.
Step 3: 5-Amino-6-(5'-phosphoribosylamino)uracil => 5-Amino-6-(5'-phospho-D-ribitylamino)uracil. 5-Amino-6-(5'-phospho-D-ribitylamino)uracil + NADP+ <=> 5-Amino-6-(5'-phosphoribosylamino)uracil + NADPH + H+ (R03458, EC 1.1.1.193). Catalysed by diaminohydroxyphosphoribosylaminopyrimidine deaminase / 5-amino-6-(5-phosphoribosylamino)uracil reductase: Marky_1641.
Step 4: 5-Amino-6-(5'-phospho-D-ribitylamino)uracil => 5-Amino-6-(1-D-ribitylamino)uracil. Reaction R07280. No gene is listed for this step.
Step 5: New starting compound: D-Ribulose 5-phosphate => L-3,4-Dihydroxybutan-2-one 4-phosphate. D-Ribulose 5-phosphate <=> L-3,4-Dihydroxybutan-2-one 4-phosphate + Formate (R07281, EC 4.1.99.12). Catalysed by 3,4-dihydroxy 2-butanone 4-phosphate synthase / GTP cyclohydrolase II: Marky_1639.
Step 6: 5-Amino-6-(1-D-ribitylamino)uracil + L-3,4-Dihydroxybutan-2-one 4-phosphate => 6,7-Dimethyl-8-(D-ribityl)lumazine. 5-Amino-6-(1-D-ribitylamino)uracil + L-3,4-Dihydroxybutan-2-one 4-phosphate <=> 6,7-Dimethyl-8-(D-ribityl)lumazine + 2 H2O + Orthophosphate (R04457, EC 2.5.1.78). Catalysed by 6,7-dimethyl-8-ribityllumazine synthase: Marky_1638.
Step 7: 6,7-Dimethyl-8-(D-ribityl)lumazine => Riboflavin. 2 6,7-Dimethyl-8-(D-ribityl)lumazine <=> Riboflavin + 5-Amino-6-(1-D-ribitylamino)uracil (R00066, EC 2.5.1.9). Catalysed by riboflavin synthase: Marky_1640.
Step 8: Riboflavin => FMN. ATP + Riboflavin <=> ADP + FMN (R00549, EC 2.7.1.26). Catalysed by riboflavin kinase / FMN adenylyltransferase: Marky_1099.
Step 9: FMN => FAD. ATP + FMN <=> Diphosphate + FAD (R00161, EC 2.7.7.2). Catalysed by riboflavin kinase / FMN adenylyltransferase: Marky_1099.

## Reaction sequence 12 (genes listed for only part of it)
Step 1: Malonyl-[acyl-carrier protein] => Malonyl-[acp] methyl ester. Reaction R09543. No gene is listed for this step.
Step 2: Malonyl-[acp] methyl ester => 3-Ketoglutaryl-[acp] methyl ester. Malonyl-[acp] methyl ester + Malonyl-[acyl-carrier protein] <=> 3-Ketoglutaryl-[acp] methyl ester + CO2 + Acyl-carrier protein (R10115, EC 2.3.1.179). Catalysed by 3-oxoacyl-[acyl-carrier-protein] synthase II: Marky_0841.
Step 3: 3-Ketoglutaryl-[acp] methyl ester => 3-Hydroxyglutaryl-[acp] methyl ester. 3-Ketoglutaryl-[acp] methyl ester + NADPH + H+ <=> 3-Hydroxyglutaryl-[acp] methyl ester + NADP+ (R10116, EC 1.1.1.100). Catalysed by 3-oxoacyl-[acyl-carrier protein] reductase: Marky_0729, Marky_0843, Marky_1670.
Step 4: 3-Hydroxyglutaryl-[acp] methyl ester => Enoylglutaryl-[acp] methyl ester. 3-Hydroxyglutaryl-[acp] methyl ester <=> Enoylglutaryl-[acp] methyl ester + H2O (R10117, EC 4.2.1.59). Catalysed by 3-hydroxyacyl-[acyl-carrier-protein] dehydratase: Marky_0343.
Step 5: Enoylglutaryl-[acp] methyl ester => Glutaryl-[acp] methyl ester. Enoylglutaryl-[acp] methyl ester + NADPH + H+ <=> Glutaryl-[acp] methyl ester + NADP+ (R10118, EC 1.3.1.10). Catalysed by enoyl-[acyl-carrier protein] reductase I: Marky_0351.
Step 6: Glutaryl-[acp] methyl ester => 3-Ketopimeloyl-[acp] methyl ester. Glutaryl-[acp] methyl ester + Malonyl-[acyl-carrier protein] <=> 3-Ketopimeloyl-[acp] methyl ester + CO2 + Acyl-carrier protein (R10119, EC 2.3.1.179). Catalysed by 3-oxoacyl-[acyl-carrier-protein] synthase II: Marky_0841.
Step 7: 3-Ketopimeloyl-[acp] methyl ester => 3-Hydroxypimeloyl-[acp] methyl ester. 3-Ketopimeloyl-[acp] methyl ester + NADPH + H+ <=> 3-Hydroxypimeloyl-[acp] methyl ester + NADP+ (R10120, EC 1.1.1.100). Catalysed by 3-oxoacyl-[acyl-carrier protein] reductase: Marky_0729, Marky_0843, Marky_1670.
Step 8: 3-Hydroxypimeloyl-[acp] methyl ester => Enoylpimeloyl-[acp] methyl ester. 3-Hydroxypimeloyl-[acp] methyl ester <=> Enoylpimeloyl-[acp] methyl ester + H2O (R10121, EC 4.2.1.59). Catalysed by 3-hydroxyacyl-[acyl-carrier-protein] dehydratase: Marky_0343.
Step 9: Enoylpimeloyl-[acp] methyl ester => Pimeloyl-[acyl-carrier protein] methyl ester. Enoylpimeloyl-[acp] methyl ester + NADPH + H+ <=> Pimeloyl-[acyl-carrier protein] methyl ester + NADP+ (R10122, EC 1.3.1.10). Catalysed by enoyl-[acyl-carrier protein] reductase I: Marky_0351.
Step 10: Pimeloyl-[acyl-carrier protein] methyl ester => Pimeloyl-[acyl-carrier protein]. Reaction R09725. No gene is listed for this step.

## Reaction sequence 13 (genes listed for only part of it)
Step 1: L-Glutamyl-tRNA(Glu) => (S)-4-Amino-5-oxopentanoate. Reaction R04109 (Marky_1684), as in step 2 of reaction sequence 10.
Step 2: (S)-4-Amino-5-oxopentanoate => 5-Aminolevulinate. Reaction R02272 (Marky_1347), as in step 3 of reaction sequence 10.
Step 3: 5-Aminolevulinate => Porphobilinogen. Reaction R00036 (Marky_0834), as in step 4 of reaction sequence 10.
Step 4: Porphobilinogen => Hydroxymethylbilane. Reaction R00084 (Marky_0286), as in step 5 of reaction sequence 10.
Step 5: Hydroxymethylbilane => Uroporphyrinogen III. Reaction R03165 (Marky_1685, Marky_1870), as in step 6 of reaction sequence 10.
Step 6: Uroporphyrinogen III => Coproporphyrinogen III. Reaction R03197 (Marky_1143), as in step 7 of reaction sequence 10.
Step 7: Coproporphyrinogen III => Coproporphyrin III. Coproporphyrinogen III + 3 Oxygen <=> Coproporphyrin III + 3 Hydrogen peroxide (R04178, EC 1.3.3.15). Catalysed by protoporphyrinogen/coproporphyrinogen III oxidase: Marky_1141.
Step 8: Coproporphyrin III => Fe-coproporphyrin III. Fe-coproporphyrin III + 2 H+ <=> Coproporphyrin III + Fe2+ (R11329, EC 4.99.1.9). Catalysed by protoporphyrin/coproporphyrin ferrochelatase: Marky_1142.
Step 9: Fe-coproporphyrin III => Heme. Reaction R11522. No gene is listed for this step.

## Reaction sequence 14 (genes listed for only part of it)
Step 1: L-Glutamyl-tRNA(Glu) => (S)-4-Amino-5-oxopentanoate. Reaction R04109 (Marky_1684), as in step 2 of reaction sequence 10.
Step 2: (S)-4-Amino-5-oxopentanoate => 5-Aminolevulinate. Reaction R02272 (Marky_1347), as in step 3 of reaction sequence 10.
Step 3: 5-Aminolevulinate => Porphobilinogen. Reaction R00036 (Marky_0834), as in step 4 of reaction sequence 10.
Step 4: Porphobilinogen => Hydroxymethylbilane. Reaction R00084 (Marky_0286), as in step 5 of reaction sequence 10.
Step 5: Hydroxymethylbilane => Uroporphyrinogen III. Reaction R03165 (Marky_1685, Marky_1870), as in step 6 of reaction sequence 10.
Step 6: Uroporphyrinogen III => Precorrin 2. 2 S-Adenosyl-L-methionine + Uroporphyrinogen III <=> 2 S-Adenosyl-L-homocysteine + Precorrin 2 (R03194, EC 2.1.1.107). Catalysed by uroporphyrin-III C-methyltransferase: Marky_1866.
Step 7: Precorrin 2 => Sirohydrochlorin. Precorrin 2 + NAD+ <=> Sirohydrochlorin + NADH + H+ (R03947, EC 1.3.1.76). Catalysed by precorrin-2 dehydrogenase: Marky_1869.
Step 8: Sirohydrochlorin => Siroheme. Reaction R02864. No gene is listed for this step.

## Reaction sequence 15 (genes listed for only part of it)
Step 1: Sulfur-carrier protein => Adenylyl-[sulfur-carrier protein]. Reaction R07459. No gene is listed for this step.
Step 2: Adenylyl-[sulfur-carrier protein] => Thiocarboxy-[sulfur-carrier protein]. [Enzyme]-S-sulfanylcysteine + Adenylyl-[sulfur-carrier protein] + Reduced acceptor <=> AMP + Thiocarboxy-[sulfur-carrier protein] + [Enzyme]-cysteine + Acceptor (R07461, EC 2.8.1.4). Catalysed by tRNA uracil 4-sulfurtransferase: Marky_1317.
Step 3: New starting compound: Glycine => Iminoglycine. Glycine + Oxygen <=> Iminoglycine + Hydrogen peroxide (R07463, EC 1.4.3.19). Catalysed by glycine oxidase: Marky_1744.
Step 4: 1-Deoxy-D-xylulose 5-phosphate + Iminoglycine + Thiocarboxy-[sulfur-carrier protein] => 2-[(2R,5Z)-2-Carboxy-4-methylthiazol-5(2H)-ylidene]ethyl phosphate. 1-Deoxy-D-xylulose 5-phosphate + Iminoglycine + Thiocarboxy-[sulfur-carrier protein] <=> 2-[(2R,5Z)-2-Carboxy-4-methylthiazol-5(2H)-ylidene]ethyl phosphate + Sulfur-carrier protein + 2 H2O (R10247, EC 2.8.1.10). Catalysed by thiazole synthase: Marky_1743.
Step 5: 2-[(2R,5Z)-2-Carboxy-4-methylthiazol-5(2H)-ylidene]ethyl phosphate => 2-(2-Carboxy-4-methylthiazol-5-yl)ethyl phosphate. Reaction R09977. No gene is listed for this step.
Step 6: New starting compound: Aminoimidazole ribotide => 4-Amino-2-methyl-5-(phosphooxymethyl)pyrimidine. Aminoimidazole ribotide + S-Adenosyl-L-methionine <=> 4-Amino-2-methyl-5-(phosphooxymethyl)pyrimidine + 5'-Deoxyadenosine + L-Methionine + Formate + CO (R03472, EC 4.1.99.17). Catalysed by phosphomethylpyrimidine synthase: Marky_1745.
Step 7: 4-Amino-2-methyl-5-(phosphooxymethyl)pyrimidine => 4-Amino-5-hydroxymethyl-2-methylpyrimidine diphosphate. ATP + 4-Amino-2-methyl-5-(phosphooxymethyl)pyrimidine <=> ADP + 4-Amino-5-hydroxymethyl-2-methylpyrimidine diphosphate (R04509, EC 2.7.4.7). Catalysed by hydroxymethylpyrimidine/phosphomethylpyrimidine kinase: Marky_1746.
Step 8: 4-Amino-5-hydroxymethyl-2-methylpyrimidine diphosphate + 2-(2-Carboxy-4-methylthiazol-5-yl)ethyl phosphate => Thiamin monophosphate. 4-Amino-5-hydroxymethyl-2-methylpyrimidine diphosphate + 2-(2-Carboxy-4-methylthiazol-5-yl)ethyl phosphate <=> Thiamin monophosphate + Diphosphate + CO2 (R10712, EC 2.5.1.3). Catalysed by thiamine-phosphate pyrophosphorylase: Marky_1741.
Step 9: Thiamin monophosphate => Thiamin diphosphate. ATP + Thiamin monophosphate <=> ADP + Thiamin diphosphate (R00617, EC 2.7.4.16). Catalysed by thiamine-monophosphate kinase: Marky_0963.

## Reaction sequence 16
Step 1: L-Glutamine => Carbamoyl phosphate. 2 ATP + L-Glutamine + HCO3- + H2O <=> 2 ADP + Orthophosphate + L-Glutamate + Carbamoyl phosphate (R00575, EC 6.3.5.5). Catalysed by carbamoyl-phosphate synthase large subunit: Marky_1512; carbamoyl-phosphate synthase small subunit: Marky_0779.
Step 2: Carbamoyl phosphate => N-Carbamoyl-L-aspartate. Carbamoyl phosphate + L-Aspartate <=> Orthophosphate + N-Carbamoyl-L-aspartate (R01397, EC 2.1.3.2). Catalysed by aspartate carbamoyltransferase catalytic subunit: Marky_1403.
Step 3: N-Carbamoyl-L-aspartate => (S)-Dihydroorotate. (S)-Dihydroorotate + H2O <=> N-Carbamoyl-L-aspartate (R01993, EC 3.5.2.3). Catalysed by dihydroorotase: Marky_1404.
Step 4: (S)-Dihydroorotate => Orotate. (S)-Dihydroorotate + NAD+ <=> Orotate + H+ + NADH (R01869, EC 1.3.1.14). Catalysed by dihydroorotate dehydrogenase electron transfer subunit: Marky_1405; dihydroorotate dehydrogenase (NAD+) catalytic subunit: Marky_1406.
Step 5: Orotate + 5-Phospho-alpha-D-ribose 1-diphosphate => Orotidine 5'-phosphate. Orotidine 5'-phosphate + Diphosphate <=> Orotate + 5-Phospho-alpha-D-ribose 1-diphosphate (R01870, EC 2.4.2.10). Catalysed by orotate phosphoribosyltransferase: Marky_1903.
Step 6: Orotidine 5'-phosphate => UMP. Orotidine 5'-phosphate <=> UMP + CO2 (R00965, EC 4.1.1.23). Catalysed by orotidine-5'-phosphate decarboxylase: Marky_1905.

## Reaction sequence 17 (genes listed for only part of it)
Step 1: Tetrahydrofolate => 5,10-Methylenetetrahydrofolate. 5,10-Methylenetetrahydrofolate + Glycine + H2O <=> Tetrahydrofolate + L-Serine (R00945, EC 2.1.2.1). Catalysed by glycine hydroxymethyltransferase: Marky_0482.
Step 2: 5,10-Methylenetetrahydrofolate <=> 5,10-Methenyltetrahydrofolate. 5,10-Methylenetetrahydrofolate + NADP+ <=> 5,10-Methenyltetrahydrofolate + NADPH (R01220, EC 1.5.1.5). Catalysed by methylenetetrahydrofolate dehydrogenase (NADP+) / methenyltetrahydrofolate cyclohydrolase: Marky_0823.
Step 3: 5,10-Methenyltetrahydrofolate <=> 10-Formyltetrahydrofolate. 5,10-Methenyltetrahydrofolate + H2O <=> 10-Formyltetrahydrofolate + H+ (R01655, EC 3.5.4.9). Catalysed by methylenetetrahydrofolate dehydrogenase (NADP+) / methenyltetrahydrofolate cyclohydrolase: Marky_0823.
Step 4: 10-Formyltetrahydrofolate => Tetrahydrofolate. Reaction R00943. No gene is listed for this step.

## Further reactions
Cobyrinate => Cob(II)yrinate a,c diamide. Cobyrinate + 2 L-Glutamine + 2 ATP + 2 H2O <=> Cob(II)yrinate a,c diamide + 2 L-Glutamate + 2 ADP + 2 Orthophosphate (R05815, EC 6.3.5.11). Catalysed by cobyrinic acid a,c-diamide synthase: Marky_1996.
(1R,6R)-6-Hydroxy-2-succinylcyclohexa-2,4-diene-1-carboxylate => 2-Succinylbenzoate. 2-Succinylbenzoate + H2O <=> (1R,6R)-6-Hydroxy-2-succinylcyclohexa-2,4-diene-1-carboxylate (R04031, EC 4.2.1.113). Catalysed by o-succinylbenzoate synthase: Marky_0024.
1,4-Dihydroxy-2-naphthoyl-CoA => 1,4-Dihydroxy-2-naphthoate. 1,4-Dihydroxy-2-naphthoyl-CoA + H2O <=> 1,4-Dihydroxy-2-naphthoate + CoA (R07262, EC 3.1.2.28). Catalysed by 1,4-dihydroxy-2-naphthoyl-CoA hydrolase: Marky_1147.
Hydrogenobyrinate => Hydrogenobyrinate a,c diamide. Hydrogenobyrinate + 2 L-Glutamine + 2 ATP + 2 H2O <=> Hydrogenobyrinate a,c diamide + 2 Orthophosphate + 2 L-Glutamate + 2 ADP (R05224, EC 6.3.5.9). Catalysed by cobyrinic acid a,c-diamide synthase: Marky_1996.
Demethylmenaquinol => Menaquinol. Demethylmenaquinol + S-Adenosyl-L-methionine <=> Menaquinol + S-Adenosyl-L-homocysteine (R09736, EC 2.1.1.163). Catalysed by demethylmenaquinone methyltransferase / 2-methoxy-6-polyprenyl-1,4-benzoquinol methylase: Marky_0207.
4-Hydroxybenzoate + all-trans-Polyprenyl diphosphate => 4-Hydroxy-3-polyprenylbenzoate. all-trans-Polyprenyl diphosphate + 4-Hydroxybenzoate <=> 4-Hydroxy-3-polyprenylbenzoate + Diphosphate (R05000, EC 2.5.1.39). Catalysed by 4-hydroxybenzoate polyprenyltransferase: Marky_1340.
4-Hydroxy-3-polyprenylbenzoate => 2-Polyprenylphenol. 2-Polyprenylphenol + CO2 <=> 4-Hydroxy-3-polyprenylbenzoate (R04985, EC 4.1.1.98). Catalysed by 4-hydroxy-3-polyprenylbenzoate decarboxylase: Marky_0272; flavin prenyltransferase: Marky_0219.
2-Methoxy-6-all-trans-polyprenyl-1,4-benzoquinol => 5-Methoxy-2-methyl-3-(all-trans-polyprenyl)benzene-1,4-diol. S-Adenosyl-L-methionine + 2-Methoxy-6-all-trans-polyprenyl-1,4-benzoquinol <=> S-Adenosyl-L-homocysteine + 5-Methoxy-2-methyl-3-(all-trans-polyprenyl)benzene-1,4-diol (R09737, EC 2.1.1.201). Catalysed by demethylmenaquinone methyltransferase / 2-methoxy-6-polyprenyl-1,4-benzoquinol methylase: Marky_0207.
Cob(II)yrinate a,c diamide => Adenosyl cobyrinate a,c diamide. 2 ATP + 2 Cob(II)yrinate a,c diamide + [Reduced NADPH---hemoprotein reductase] <=> 2 Triphosphate + 2 Adenosyl cobyrinate a,c diamide + [Oxidized NADPH---hemoprotein reductase] (R12184, EC 2.5.1.17). Catalysed by cob(I)alamin adenosyltransferase: Marky_1767.
Adenosyl cobyrinate a,c diamide => Adenosyl cobyrinate hexaamide. Adenosyl cobyrinate a,c diamide + 4 L-Glutamine + 4 ATP + 4 H2O <=> Adenosyl cobyrinate hexaamide + 4 L-Glutamate + 4 Orthophosphate + 4 ADP (R05225, EC 6.3.5.10). Catalysed by adenosylcobyric acid synthase: Marky_1994.
Dimethylbenzimidazole => N1-(5-Phospho-alpha-D-ribosyl)-5,6-dimethylbenzimidazole. Nicotinate D-ribonucleotide + Dimethylbenzimidazole <=> Nicotinate + N1-(5-Phospho-alpha-D-ribosyl)-5,6-dimethylbenzimidazole + H+ (R04148, EC 2.4.2.21). Catalysed by nicotinate-nucleotide--dimethylbenzimidazole phosphoribosyltransferase: Marky_1993.
Adenosine-GDP-cobinamide + alpha-Ribazole => Cobamide coenzyme. Cobamide coenzyme + GMP <=> Adenosine-GDP-cobinamide + alpha-Ribazole (R05223, EC 2.7.8.26). Catalysed by adenosylcobinamide-GDP ribazoletransferase: Marky_1992.
L-Formylkynurenine => L-Kynurenine. L-Formylkynurenine + H2O <=> Formate + L-Kynurenine (R01959, EC 3.5.1.9). Catalysed by arylformamidase: Marky_1513.
D-Fructose 6-phosphate => D-Mannose 6-phosphate. D-Mannose 6-phosphate <=> D-Fructose 6-phosphate (R00772, EC 5.3.1.8). Catalysed by mannose-6-phosphate isomerase: Marky_1835.
7,8-Dihydroneopterin => 6-(Hydroxymethyl)-7,8-dihydropterin. 7,8-Dihydroneopterin <=> Glycolaldehyde + 6-(Hydroxymethyl)-7,8-dihydropterin (R03504, EC 4.1.2.25). Catalysed by 7,8-dihydroneopterin aldolase/epimerase/oxygenase: Marky_0291.
6-(Hydroxymethyl)-7,8-dihydropterin => Dihydropteroate. 6-(Hydroxymethyl)-7,8-dihydropterin + 4-Aminobenzoate <=> Dihydropteroate + H2O (R03066, EC 2.5.1.15). Catalysed by dihydropteroate synthase: Marky_0292.
6-Hydroxymethyl-7,8-dihydropterin diphosphate => Dihydropteroate. 6-Hydroxymethyl-7,8-dihydropterin diphosphate + 4-Aminobenzoate <=> Diphosphate + Dihydropteroate (R03067, EC 2.5.1.15). Catalysed by dihydropteroate synthase: Marky_0292.
Dihydropteroate => Dihydrofolate. ATP + Dihydropteroate + L-Glutamate <=> ADP + Orthophosphate + Dihydrofolate (R02237, EC 6.3.2.12, 6.3.2.17). Catalysed by dihydrofolate synthase / folylpolyglutamate synthase: Marky_0288, Marky_1009.
UDP-glucose => UDP-glucuronate. UDP-glucose + H2O + 2 NAD+ <=> UDP-glucuronate + 2 NADH + 2 H+ (R00286, EC 1.1.1.22). Catalysed by UDPglucose 6-dehydrogenase: Marky_1656.
Pyridoxine phosphate => Pyridoxal phosphate. Pyridoxine phosphate + Oxygen <=> Hydrogen peroxide + Pyridoxal phosphate (R00278, EC 1.4.3.5). Catalysed by pyridoxamine 5'-phosphate oxidase: Marky_1947.
Thiamine => Thiamin diphosphate. ATP + Thiamine <=> AMP + Thiamin diphosphate (R00619, EC 2.7.6.2). Catalysed by thiamine pyrophosphokinase: Marky_0225.
(2R)-O-Phospho-3-sulfolactate => (2R)-3-Sulfolactate. (2R)-O-Phospho-3-sulfolactate + H2O <=> (2R)-3-Sulfolactate + Orthophosphate (R05789, EC 3.1.3.71). Catalysed by 2-phosphosulfolactate phosphatase: Marky_0918, Marky_0962.
8-Amino-7-(carboxyamino)nonanoate => Dethiobiotin. 8-Amino-7-(carboxyamino)nonanoate + ATP <=> Dethiobiotin + ADP + Orthophosphate (R12934, EC 6.3.3.3). Catalysed by dethiobiotin synthetase: Marky_1878.
Fe-coproporphyrin III => Heme. Fe-coproporphyrin III + 2 S-Adenosyl-L-methionine <=> Heme + 2 CO2 + 2 5'-Deoxyadenosine + 2 L-Methionine (R12002, EC 1.3.98.6). Catalysed by AdoMet-dependent heme synthase: Marky_0519.
D-Ribose 5-phosphate + D-Glyceraldehyde 3-phosphate + L-Glutamine => Pyridoxal phosphate. D-Ribose 5-phosphate + D-Glyceraldehyde 3-phosphate + L-Glutamine <=> Pyridoxal phosphate + L-Glutamate + 3 H2O + Orthophosphate (R10089, EC 4.3.3.6). Catalysed by pyridoxal 5'-phosphate synthase pdxS subunit: Marky_1228; pyridoxal 5'-phosphate synthase pdxT subunit: Marky_1227.
(R)-2-Hydroxybutane-1,2,4-tricarboxylate <=> Homoisocitrate (R09720, EC 4.2.1.114). Catalysed by methanogen homoaconitase large subunit: Marky_0672; methanogen homoaconitase small subunit: Marky_0671.
(R)-(Homo)2-citrate <=> (-)-threo-Iso(homo)2-citrate (R10391, EC 4.2.1.114). Catalysed by methanogen homoaconitase large subunit: Marky_0672; methanogen homoaconitase small subunit: Marky_0671.
(R)-(Homo)3-citrate <=> (-)-threo-Iso(homo)3-citrate (R10394, EC 4.2.1.114). Catalysed by methanogen homoaconitase large subunit: Marky_0672; methanogen homoaconitase small subunit: Marky_0671.
Heme => Heme O. Heme + H2O + trans,trans-Farnesyl diphosphate <=> Heme O + Diphosphate (R07411, EC 2.5.1.141). Catalysed by heme o synthase: Marky_1959.
GTP => 7,8-Dihydroneopterin 3'-triphosphate. GTP + H2O <=> 7,8-Dihydroneopterin 3'-triphosphate + Formate (R00424, EC 3.5.4.16). Catalysed by GTP cyclohydrolase IA: Marky_0730.
7,8-Dihydroneopterin 3'-triphosphate => 6-Pyruvoyltetrahydropterin. 7,8-Dihydroneopterin 3'-triphosphate <=> 6-Pyruvoyltetrahydropterin + Triphosphate (R04286, EC 4.2.3.12). Catalysed by 6-pyruvoyltetrahydropterin/6-carboxytetrahydropterin synthase: Marky_0658.
4-Methyl-5-(2-phosphooxyethyl)thiazole + 4-Amino-5-hydroxymethyl-2-methylpyrimidine diphosphate => Thiamin monophosphate. 4-Amino-5-hydroxymethyl-2-methylpyrimidine diphosphate + 4-Methyl-5-(2-phosphooxyethyl)thiazole <=> Diphosphate + Thiamin monophosphate (R03223, EC 2.5.1.3). Catalysed by thiamine-phosphate pyrophosphorylase: Marky_1741.
Tetrahydrofolate <=> THF-L-glutamate. ATP + Tetrahydrofolate + L-Glutamate <=> ADP + Orthophosphate + THF-L-glutamate (R00942, EC 6.3.2.17). Catalysed by dihydrofolate synthase / folylpolyglutamate synthase: Marky_0288, Marky_1009.
4-Amino-5-hydroxymethyl-2-methylpyrimidine => 4-Amino-2-methyl-5-(phosphooxymethyl)pyrimidine. ATP + 4-Amino-5-hydroxymethyl-2-methylpyrimidine <=> ADP + 4-Amino-2-methyl-5-(phosphooxymethyl)pyrimidine (R03471, EC 2.7.1.49). Catalysed by hydroxymethylpyrimidine/phosphomethylpyrimidine kinase: Marky_1746.
Enzyme N6-(dihydrolipoyl)lysine <=> Enzyme N6-(lipoyl)lysine. Enzyme N6-(dihydrolipoyl)lysine + NAD+ <=> Enzyme N6-(lipoyl)lysine + NADH + H+ (R07618, EC 1.8.1.4). Catalysed by dihydrolipoyl dehydrogenase: Marky_0707, Marky_1857.
L-Methionine => S-Adenosyl-L-methionine. Orthophosphate + Diphosphate + S-Adenosyl-L-methionine <=> ATP + L-Methionine + H2O (R00177, EC 2.5.1.6). Catalysed by S-adenosylmethionine synthetase: Marky_0623.
Nicotinate => Nicotinate D-ribonucleotide. Nicotinate D-ribonucleotide + Diphosphate + ADP + Orthophosphate <=> Nicotinate + 5-Phospho-alpha-D-ribose 1-diphosphate + ATP + H2O + H+ (R01724, EC 6.3.4.21). Catalysed by nicotinate phosphoribosyltransferase: Marky_0319.
Cob(I)alamin => Cobamide coenzyme. ATP + Cob(I)alamin <=> Triphosphate + Cobamide coenzyme (R01492, EC 2.5.1.17). Catalysed by cob(I)alamin adenosyltransferase: Marky_1767.
L-Cysteine => [Enzyme]-S-sulfanylcysteine. [Enzyme]-cysteine + L-Cysteine <=> [Enzyme]-S-sulfanylcysteine + L-Alanine (R07460, EC 2.8.1.7). Catalysed by cysteine desulfurase: Marky_1391.
THF-polyglutamate <=> THF-polyglutamate. ATP + THF-polyglutamate(n) + L-Glutamate <=> ADP + Orthophosphate + THF-polyglutamate(n+1) (R04241, EC 6.3.2.17). Catalysed by dihydrofolate synthase / folylpolyglutamate synthase: Marky_0288, Marky_1009.

## Other genes on the map
Marky_0290: 2-amino-4-hydroxy-6-hydroxymethyldihydropteridine pyrophosphokinase [K00950; EC 2.7.6.3]

This pathway is Biosynthesis of cofactors - Marinithermus hydrothermalis.
KEGG pathway mhd01240
Class: Pathway map

## Modules complete in this genome
Adenine ribonucleotide biosynthesis, IMP => ADP,ATP (M00049)
Pyrimidine ribonucleotide biosynthesis, UMP => UDP/UTP,CDP/CTP (M00052)
NAD biosynthesis, aspartate => quinolinate => NAD (M00115)
Pantothenate biosynthesis, valine/L-aspartate => pantothenate (M00119)
Coenzyme A biosynthesis, pantothenate => CoA (M00120)
Biotin biosynthesis, pimeloyl-ACP/CoA => biotin (M00123)
Lipoic acid biosynthesis, plants and bacteria, octanoyl-ACP => dihydrolipoyl-E2/H (M00881)
Molybdenum cofactor biosynthesis, GTP => molybdenum cofactor (M00880)
Pyridoxal phosphate biosynthesis, R5P + glyceraldehyde-3P + glutamine => pyridoxal-P (M00916)
Menaquinone biosynthesis, futalosine pathway (M00930)
